AGORA2 Salmonella enterica subsp enterica serovar Enteritidis str 648899 3 17: Vitamin A metabolism
Organism: Salmonella enterica subsp enterica serovar Enteritidis str 648899 3 17
4 reactions and 10 genes.

reaction | equation | compartment | EC | gene rule | PMID
RDH1: Retinol Dehydrogenase (All-Trans) | NAD+ + All-trans-Retinol <=> H+ + NADH + All-trans-Retinal | cytosol | 1.1.1.1, 1.1.1.105 | WP_000864924.1 or WP_000152558.1 or SEEE9317_RS41930 or SEEE9317_RS42275 or SEEE9317_RS26160 or WP_000645184.1 | -
RETI1: Retinol Isomerase (11-Cis) | All-trans-Retinol <=> 11-cis-retinol | cytosol | 5.2.1.7 | WP_001216335.1 | -
HMR_6671: Long-Chain-Alcohol O-Fatty-Acyltransferase | Palmitoyl-CoA (n-C16:0CoA) + 11-cis-retinol <=> 11-Cis-Retinyl-Palmitate + CoA | cytosol | 2.3.1.75, 2.3.1.76, 2.3.1.135 | WP_000086692.1 or WP_000582935.1 or SEEE9317_RS35475 | -
RTNLAT: Acyl-CoA:retinol O-acyltransferase | Acyl coenzyme A + All-trans-Retinol <=> Retinyl Ester + CoA + H+ | cytosol | - | SEEE9317_RS35475 or WP_000086692.1 or WP_000582935.1 | -

Genes: WP_000086692.1, WP_000582935.1, SEEE9317_RS35475, WP_000864924.1, WP_000152558.1, SEEE9317_RS41930, SEEE9317_RS42275, SEEE9317_RS26160, WP_000645184.1, WP_001216335.1